Novobiocin biosynthesis in Bifidobacterium longum subsp. infantis (strain ATCC 15697 / DSM 20088 / JCM 1222 / NCTC 11817 / S12)
Subsystem of Path2Models BMID000000142641, a genome-scale metabolic model of Bifidobacterium longum subsp. infantis (strain ATCC 15697 / DSM 20088 / JCM 1222 / NCTC 11817 / S12). It holds 2 reactions and 4 genes.
The model assigns no subsystems; reactions are grouped by the KEGG pathway of their KEGG reaction, so a group may be only a fragment of its pathway. Arrows are two-way because the pipeline did not curate directions.

- 2-oxoglutarate + L-tyrosine zwitterion ⇌ 3-(4-hydroxyphenyl)pyruvate + L-glutamate in the intracellular. L-tyrosine:2-oxoglutarate aminotransferase (EC 2.6.1.1, 2.6.1.5, 2.6.1.57, 2.6.1.9), encoded by BLIJ_0495 or BLIJ_1484 or BLIJ_0840.
- prephenate + NAD(+) ⇌ NADH(2-) + CO(2) + 3-(4-hydroxyphenyl)pyruvate in the intracellular. Prephenate:NAD+ oxidoreductase(decarboxylating) (EC 1.3.1.12, 1.3.1.43, 1.3.1.52), encoded by BLIJ_0936.

Genes: BLIJ_0495, BLIJ_1484, BLIJ_0840, BLIJ_0936